One subsystem of Path2Models BMID000000141550, a genome-scale metabolic model of Carboxydothermus hydrogenoformans (strain Z-2901 / DSM 6008): 3 reactions and 6 genes.
The model assigns no subsystems; reactions are grouped by the KEGG pathway of their KEGG reaction, so a group may be only a fragment of its pathway. Arrows are two-way because the pipeline did not curate directions.

1. 5,10-Methylenetetrahydrofolate:glycine hydroxymethyltransferase, EC 2.1.2.1
   (6R)-5,10-methylenetetrahydrofolate + H2O + glycine ⇌ L-serine + (6S)-5,6,7,8-tetrahydrofolate  (intracellular)
   Genes: CHY_2557 or CHY_0489 or MetaCyc_GJCN_2556_MONOMER

2. L-aspartate:ammonia ligase (AMP-forming), EC 6.3.1.1, 6.3.5.4
   H(+) + diphosphate(3-) + AMP + L-asparagine zwitterion ⇌ NH4(+) + ATP + L-aspartate(1-)  (intracellular)
   Genes: CHY_0104 or MetaCyc_GJCN_104_MONOMER

3. L-Asparagine amidohydrolase, EC 3.5.1.1, 3.5.1.38, 3.5.5.4
   NH4(+) + L-aspartate(1-) ⇌ L-asparagine zwitterion + H2O  (intracellular)
   Genes: CHY_0104 or MetaCyc_GJCN_780_MONOMER

Subsystem: Cyanoamino acid metabolism